One subsystem of Genome-scale model of Yarrowia lipolytica W29 (yhong075-sketch/iyali26_gem), a genome-scale metabolic model of Yarrowia lipolytica: 29 reactions and 17 genes.

1. glutathione transport, EC 7.4.2.10
   glutathione [cytoplasm] → glutathione [vacuole]
   Genes: COBRAProtein774 [YALI1E30173g] or YALI1_D31719g [YALI1D31719g] or YALI1_A20558g [YALI1A20558g] or YALI1_A17289g [YALI1A17289g] or YALI1_C25190g [YALI1C25190g] or COBRAProtein773 [YALI1E10951g] or YALI1_F39426g [YALI1F39426g] or COBRAProtein601 [YALI1E30014g] or YALI1_F15961g [YALI1F15961g] Closed in the default model.

2. glycogen vacuolar 'transport' via autophagy
   glycogen [cytoplasm] → glycogen [vacuole] Closed in the default model.

3. glucose transport, vacuolar
   D-glucose [cytoplasm] → D-glucose [vacuole] Closed in the default model.

4. phosphate transport
   phosphate [cytoplasm] → phosphate [vacuole] Closed in the default model.

5. trehalose vacuolar transport
   trehalose [cytoplasm] → trehalose [vacuole] Closed in the default model.

6. water diffusion
   H2O [cytoplasm] → H2O [vacuole] Closed in the default model.

7. Ala-Gly transport via proton antiport
   Ala-Gly [cytoplasm] ⇌ Ala-Gly [vacuole]

8. L-alanine transport (vacuole)
   L-alanine [cytoplasm] ⇌ L-alanine [vacuole]

9. L-asparagine transport
   L-asparagine [cytoplasm] + H+_p+1 [vacuole] → H+_p+1 [cytoplasm] + L-asparagine [vacuole]
   Genes: YALI1_F37658g [YALI1F37658g] Closed in the default model.

10. L-aspartate transport
   H+_p+1 [vacuole] + L-asparagine [vacuole] → H+_p+1 [cytoplasm] + L-asparagine [cytoplasm]
   Genes: COBRAProtein791 [YALI1E13514g] Closed in the default model.

11. spermidine transport
   spermidine [cytoplasm] + H+_p+1 [vacuole] + 2 H+_p+1 [cytoplasm] → spermidine [vacuole]
   Genes: YALI1_A15624g [YALI1A15624g] or YALI1_F10342g [YALI1F10342g] Closed in the default model.

12. H+ diffusion
   H+_p+1 [cytoplasm] → H+_p+1 [vacuole] Closed in the default model.

13. L-aspartate transport
   H+_p+1 [vacuole] + L-aspartate [vacuole] → H+_p+1 [cytoplasm] + L-aspartate [cytoplasm]
   Genes: YALI1_D14670g [YALI1D14670g] Closed in the default model.

14. Gly-Asp transport via proton antiport
   H+_p+1 [cytoplasm] + Gly-Asp [cytoplasm] ⇌ H+_p+1 [vacuole] + Gly-Asp [vacuole]

15. L-glutamate transport
   H+_p+1 [vacuole] + L-glutamate [vacuole] → H+_p+1 [cytoplasm] + L-glutamate [cytoplasm]
   Genes: YALI1_D14670g [YALI1D14670g] Closed in the default model.

16. Gly-glu transport via proton antiport
   H+_p+1 [cytoplasm] + Gly_Glu [cytoplasm] ⇌ H+_p+1 [vacuole] + Gly_Glu [vacuole]

17. L-glutamine transport
   L-glutamine [cytoplasm] + H+_p+1 [vacuole] → H+_p+1 [cytoplasm] + L-glutamine [vacuole]
   Genes: YALI1_F37658g [YALI1F37658g] Closed in the default model.

18. L-glutamine transport
   H+_p+1 [vacuole] + L-glutamine [vacuole] → H+_p+1 [cytoplasm] + L-glutamine [cytoplasm]
   Genes: COBRAProtein791 [YALI1E13514g] Closed in the default model.

19. Glycine transport (vacuole)
   H+_p+1 [cytoplasm] + L-glycine [cytoplasm] ⇌ H+_p+1 [vacuole] + L-glycine [vacuole]

20. L-isoleucine transport
   L-isoleucine [cytoplasm] + H+_p+1 [vacuole] → H+_p+1 [cytoplasm] + L-isoleucine [vacuole]
   Genes: YALI1_F37658g [YALI1F37658g]

21. L-isoleucine transport
   H+_p+1 [vacuole] + L-isoleucine [vacuole] → H+_p+1 [cytoplasm] + L-isoleucine [cytoplasm]
   Genes: COBRAProtein795 [YALI1C04798g] or COBRAProtein791 [YALI1E13514g] Closed in the default model.

22. proline transport (vacuole)
   H+_p+1 [cytoplasm] + L-proline [cytoplasm] ⇌ H+_p+1 [vacuole] + L-proline [vacuole]

23. L-leucine transport, vacuoluar
   L-leucine [cytoplasm] + H+_p+1 [vacuole] → H+_p+1 [cytoplasm] + L-leucine [vacuole]
   Genes: YALI1_F37658g [YALI1F37658g] Closed in the default model.

24. L-leucine transport, vacuoluar
   H+_p+1 [vacuole] + L-leucine [vacuole] → H+_p+1 [cytoplasm] + L-leucine [cytoplasm]
   Genes: COBRAProtein791 [YALI1E13514g] or COBRAProtein795 [YALI1C04798g] Closed in the default model.

25. L-tyrosine transport
   L-tyrosine [cytoplasm] + H+_p+1 [vacuole] → H+_p+1 [cytoplasm] + L-tyrosine [vacuole]
   Genes: YALI1_E21478g [YALI1E21478g] or YALI1_F37658g [YALI1F37658g] Closed in the default model.

26. L-tyrosine transport
   H+_p+1 [vacuole] + L-tyrosine [vacuole] → H+_p+1 [cytoplasm] + L-tyrosine [cytoplasm]
   Genes: COBRAProtein791 [YALI1E13514g] or COBRAProtein795 [YALI1C04798g] Closed in the default model.

27. putrescine transport
   putrescine [cytoplasm] + H+_p+1 [vacuole] → H+_p+1 [cytoplasm] + putrescine [vacuole]
   Genes: YALI1_A15624g [YALI1A15624g] or YALI1_F10342g [YALI1F10342g] Closed in the default model.

28. spermine transport
   spermine [cytoplasm] + H+_p+1 [vacuole] → H+_p+1 [cytoplasm] + spermine [vacuole]
   Genes: YALI1_B27564g [YALI1B27564g] or YALI1_A15624g [YALI1A15624g] or YALI1_F10342g [YALI1F10342g] Closed in the default model.

29. cytosol nonspecific dipeptidase
   H2O + Gly_Glu → L-glutamate + L-glycine  (vacuole)

Genes: COBRAProtein774, YALI1_D31719g, YALI1_A20558g, YALI1_A17289g, YALI1_C25190g, COBRAProtein773, YALI1_F39426g, COBRAProtein601, YALI1_F15961g, YALI1_F37658g, COBRAProtein791, YALI1_D14670g, COBRAProtein795, YALI1_E21478g, YALI1_A15624g, YALI1_F10342g, YALI1_B27564g

Subsystem: Transport, vacuole